Glyoxylate and dicarboxylate metabolism - Streptococcus mutans GS-5 (serotype c)
KEGG pathway smut00630
Organism: Streptococcus mutans GS-5 (serotype c) (Prokaryotes > Bacteria > Bacilli > Streptococcus)
Derived from the reference map by orthology, which does not show that the pathway is active here.
Class: Metabolism > Carbohydrate metabolism

[Reactions]
  2-Phosphoglycolate => Glycolate. 2-Phosphoglycolate + H2O <=> Glycolate + Orthophosphate (R01334, EC 3.1.3.18). Catalysed by phosphoglycolate phosphatase: SMUGS5_05585.
  Glycine => L-Serine. 5,10-Methylenetetrahydrofolate + Glycine + H2O <=> Tetrahydrofolate + L-Serine (R00945, EC 2.1.2.1). Catalysed by glycine hydroxymethyltransferase: glyA (SMUGS5_04780).
  Glycine => Ammonia. Glycine + Tetrahydrofolate + NAD+ <=> 5,10-Methylenetetrahydrofolate + Ammonia + CO2 + NADH + H+ (R01221, EC 1.4.1.27). Catalysed by dihydrolipoyl dehydrogenase: SMUGS5_00555, SMUGS5_06355.
  Acetyl-CoA + Oxaloacetate <=> Citrate. Citrate + CoA <=> Acetyl-CoA + H2O + Oxaloacetate (R00351, EC 2.3.3.5). Catalysed by 2-methylcitrate synthase: SMUGS5_02960.
  Citrate <=> cis-Aconitate. Citrate <=> cis-Aconitate + H2O (R01325, EC 4.2.1.3). Catalysed by aconitate hydratase A / 2-methylisocitrate dehydratase: SMUGS5_02955.
  cis-Aconitate <=> Isocitrate. Isocitrate <=> cis-Aconitate + H2O (R01900, EC 4.2.1.3). Catalysed by aconitate hydratase A / 2-methylisocitrate dehydratase: SMUGS5_02955.
  Oxalate => Formate. Oxalate <=> Formate + CO2 (R00522, EC 4.1.1.2). Catalysed by oxalate decarboxylase: SMUGS5_00600.
  L-Glutamate => L-Glutamine. ATP + L-Glutamate + Ammonia <=> ADP + Orthophosphate + L-Glutamine (R00253, EC 6.3.1.2). Catalysed by glutamine synthetase: SMUGS5_01505.
  D-Glycerate => 2-Phospho-D-glycerate. D-Glycerate + ATP <=> 2-Phospho-D-glycerate + ADP (R08572, EC 2.7.1.165). Catalysed by glycerate 2-kinase: SMUGS5_05575.
